Path2Models BMID000000142658: Retinol metabolism
Organism: Rhodanobacter sp. 2APBS1
2 reactions and 2 genes.
The model assigns no subsystems; reactions are grouped by the KEGG pathway of their KEGG reaction, so a group may be only a fragment of its pathway. Arrows are two-way because the pipeline did not curate directions.

- H(+) + NADH(2-) + retinal ⇌ all-trans-retinol + NAD(+) in the intracellular. retinol:NAD+ oxidoreductase (EC 1.1.1.1, 1.1.1.105), encoded by R2APBS1_1423 or R2APBS1_3732. KEGG R02124.
- H(+) + retinal + NADPH ⇌ all-trans-retinol + NADP(+) in the intracellular. retinol: NADP+ oxidoreductase (EC 1.1.1.-, 1.1.1.105, 1.1.1.300), encoded by R2APBS1_1423 or R2APBS1_3732. KEGG R08379.